One subsystem of Lactobacillus plantarum strain TMW 1.277 (Tjmoutinho/Lactobacillus), a genome-scale metabolic model of Lactiplantibacillus plantarum: 4 reactions and 4 genes.
The model file names no subsystems; reactions are grouped by the subsystem or pathway that their identifiers have in BiGG, VMH, KEGG or MetaCyc, so a group may be only a fragment of its pathway.

- H2O + N-Acetyl-beta-alanine <-> Acetate + beta-Alanine in the cytosol. N-Acetyl-beta-alanine amidohydrolase (EC 3.5.1.21), encoded by 1590_._470_._peg_._508.
- NADH + 2 H+ + beta-Alanine <-> H2O + NAD + 3-Aminopropanal in the cytosol. 3-aminopropanal:NAD+ oxidoreductase (EC 1.2.1.-, 1.2.1.19, 1.2.1.3), encoded by 1590_._470_._peg_._41.
- beta-Alanyl-CoA <-> NH3 + Acrylyl-CoA in the cytosol. beta-alanyl-CoA ammonia-lyase (acryloyl-CoA-forming) (EC 4.3.1.6), encoded by 1590_._470_._peg_._648.
- L-Aspartate + H+ -> CO2 + beta-Alanine in the cytosol. L-aspartate 1-carboxy-lyase (beta-alanine-forming) (EC 4.1.1.11, 4.1.1.15), encoded by 1590_._470_._peg_._2877.

Subsystem: beta-Alanine metabolism